Alcanivorax-pacificus (paromita98/RECONSTRUCTION-OF-GENOME-SCALE-METABOLIC-MODEL): adipate degradation
Organism: Isoalcanivorax pacificus
44 reactions and 5 genes.

- ATP + CoA + Succinate ⇌ Phosphate + ADP + Succinyl-CoA in the cytosol. Succinate:CoA ligase (ADP-forming) (EC 6.2.1.5), encoded by NZ_CP004387_1_1789479_1790621 and NZ_CP004387_1_1790645_1791502. KEGG R00405; MetaNetX MNXR104635.
- CoA + 3-Oxoadipyl-CoA → Acetyl-CoA + Succinyl-CoA in the cytosol. Succinyl-CoA:acetyl-CoA C-acyltransferase (EC 2.3.1.16), no gene assigned. KEGG R00829; MetaNetX MNXR94967.
- NAD + (S)-3-Hydroxybutyryl-CoA ⇌ H+ + NADH + Acetoacetyl-CoA in the cytosol. (S)-3-Hydroxybutanoyl-CoA:NAD+ oxidoreductase (EC 1.1.1.35), encoded by NZ_CP004387_1_2463094_2461097 or NZ_CP004387_1_2848754_2850901. KEGG R01975; MetaNetX MNXR100541.
- H+ + ATP + CoA + Itaconate ⇌ Phosphate + ADP + Itaconyl-CoA in the cytosol. Itaconate:CoA ligase (ADP-forming) (EC 6.2.1.5), encoded by NZ_CP004387_1_1789479_1790621 and NZ_CP004387_1_1790645_1791502. KEGG R02404; MetaNetX MNXR100884.
- 3-Hydroxypropanoyl-CoA ⇌ H2O + Acrylyl-CoA in the cytosol. 3-Hydroxypropionyl-CoA hydro-lyase (EC 4.2.1.17), encoded by NZ_CP004387_1_2463094_2461097 or NZ_CP004387_1_2848754_2850901. KEGG R03045; MetaNetX MNXR100691.
- 3-Hydroxyisovaleryl-CoA ⇌ H2O + H+ + Dimethylacryloyl-CoA in the cytosol. 3-Hydroxyisopentyl-CoA hydro-lyase (EC 4.2.1.17), encoded by NZ_CP004387_1_2463094_2461097 or NZ_CP004387_1_2848754_2850901. KEGG R04137; MetaNetX MNXR97882.
- (S)-3-Hydroxydodecanoyl-CoA ⇌ H2O + (2E)-Dodecenoyl-CoA in the cytosol. (S)-3-Hydroxydodecanoyl-CoA hydro-lyase (EC 4.2.1.17), encoded by NZ_CP004387_1_2463094_2461097 or NZ_CP004387_1_2848754_2850901. KEGG R04170; MetaNetX MNXR97890.
- 2-methyl-3-hydroxy-butyryl-CoA ⇌ H2O + Tiglyl-CoA in the cytosol. (2S,3S)-3-Hydroxy-2-methylbutanoyl-CoA hydro-liase (EC 4.2.1.17), encoded by NZ_CP004387_1_2463094_2461097 or NZ_CP004387_1_2848754_2850901. KEGG R04204; MetaNetX MNXR97894.
- H2O + H+ + Tiglyl-CoA ⇌ 3-Hydroxy-2-methyl-butyryl-CoA in the cytosol. Enoyl-CoA-hydratase-1 (EC 4.2.1.17), encoded by NZ_CP004387_1_2463094_2461097 or NZ_CP004387_1_2848754_2850901.
- H2O + Methacrylyl-CoA ⇌ (S)-3-Hydroxyisobutyryl-CoA in the cytosol. (S)-3-Hydroxyisobutyryl-CoA hydro-lyase (EC 4.2.1.17), encoded by NZ_CP004387_1_2463094_2461097 or NZ_CP004387_1_2848754_2850901. MetaNetX MNXR97885.
- NAD + (S)-3-Hydroxyhexadecanoyl-CoA ⇌ H+ + NADH + 3-Oxopalmitoyl-CoA in the cytosol. (S)-3-Hydroxyhexadecanoyl-CoA:NAD+ oxidoreductase (EC 1.1.1.35), encoded by NZ_CP004387_1_2463094_2461097 or NZ_CP004387_1_2848754_2850901. KEGG R04737; MetaNetX MNXR100548.
- (S)-3-Hydroxyhexadecanoyl-CoA ⇌ H2O + (2E)-Hexadecenoyl-CoA in the cytosol. (S)-3-Hydroxyhexadecanoyl-CoA hydro-lyase (EC 4.2.1.17), encoded by NZ_CP004387_1_2463094_2461097 or NZ_CP004387_1_2848754_2850901. KEGG R04738; MetaNetX MNXR97892.
- NAD + (S)-3-Hydroxydodecanoyl-CoA ⇌ H+ + NADH + 3-Oxododecanoyl-CoA in the cytosol. (S)-3-Hydroxydodecanoyl-CoA:NAD+ oxidoreductase (EC 1.1.1.35), encoded by NZ_CP004387_1_2463094_2461097 or NZ_CP004387_1_2848754_2850901. KEGG R04741; MetaNetX MNXR100546.
- NAD + (S)-Hydroxydecanoyl-CoA ⇌ H+ + NADH + 3-Oxodecanoyl-CoA in the cytosol. (S)-Hydroxydecanoyl-CoA:NAD+ oxidoreductase (EC 1.1.1.35), encoded by NZ_CP004387_1_2463094_2461097 or NZ_CP004387_1_2848754_2850901. KEGG R04743; MetaNetX MNXR100545.
- (S)-Hydroxydecanoyl-CoA ⇌ H2O + (2E)-Decenoyl-CoA in the cytosol. (S)-Hydroxydecanoyl-CoA hydro-lyase (EC 4.2.1.17), encoded by NZ_CP004387_1_2463094_2461097 or NZ_CP004387_1_2848754_2850901. KEGG R04744; MetaNetX MNXR97889.
- NAD + (S)-Hydroxyoctanoyl-CoA ⇌ H+ + NADH + 3-Oxooctanoyl-CoA in the cytosol. (S)-Hydroxyoctanoyl-CoA:NAD+ oxidoreductase (EC 1.1.1.35), encoded by NZ_CP004387_1_2463094_2461097 or NZ_CP004387_1_2848754_2850901. KEGG R04745; MetaNetX MNXR100544.
- (S)-Hydroxyoctanoyl-CoA ⇌ H2O + (2E)-Octenoyl-CoA in the cytosol. (S)-Hydroxyoctanoyl-CoA hydro-lyase (EC 4.2.1.17), encoded by NZ_CP004387_1_2463094_2461097 or NZ_CP004387_1_2848754_2850901. KEGG R04746; MetaNetX MNXR97888.
- NAD + (S)-Hydroxyhexanoyl-CoA ⇌ H+ + NADH + 3-Oxohexanoyl-CoA in the cytosol. (S)-Hydroxyhexanoyl-CoA:NAD+ oxidoreductase (EC 1.1.1.35), encoded by NZ_CP004387_1_2463094_2461097 or NZ_CP004387_1_2848754_2850901. KEGG R04748; MetaNetX MNXR100543.
- (S)-Hydroxyhexanoyl-CoA ⇌ H2O + (2E)-Hexenoyl-CoA in the cytosol. (S)-Hydroxyhexanoyl-CoA hydro-lyase (EC 4.2.1.17), encoded by NZ_CP004387_1_2463094_2461097 or NZ_CP004387_1_2848754_2850901. KEGG R04749; MetaNetX MNXR97886.
- NAD + 3alpha,7alpha,24-Trihydroxy-5beta-cholestanoyl-CoA ⇌ H+ + NADH + 3alpha,7alpha-Dihydroxy-5beta-24-oxocholestanoyl-CoA in the cytosol. 3alpha,7alpha,24-trihydroxy-5beta-cholestanoyl-CoA:NAD+ oxidoreductase (EC 1.1.1.35), encoded by NZ_CP004387_1_2463094_2461097 or NZ_CP004387_1_2848754_2850901. KEGG R04810; MetaNetX MNXR109134.
- NAD + 3alpha,7alpha,12alpha,24-Tetrahydroxy-5beta-cholestanoyl-CoA ⇌ H+ + NADH + 3alpha,7alpha,12alpha-Trihydroxy-5beta-24-oxocholestanoyl-CoA in the cytosol. 3alpha,7alpha,12alpha,24-tetrahydroxy-5beta-cholestanoyl-CoA:NAD+ oxidoreductase (EC 1.1.1.35), encoded by NZ_CP004387_1_2463094_2461097 or NZ_CP004387_1_2848754_2850901. KEGG R04812; MetaNetX MNXR109136.
- NAD + (24R,25R)-3alpha,7alpha,12alpha,24-Tetrahydroxy-5beta-cholestan-26- oyl-CoA ⇌ H+ + NADH + 3alpha,7alpha,12alpha-Trihydroxy-5beta-24-oxocholestanoyl-CoA in the cytosol. 3alpha,7alpha,12alpha,24-tetrahydroxy-5beta-cholestanoyl-CoA:NAD+ oxidoreductase (EC 1.1.1.35), encoded by NZ_CP004387_1_2463094_2461097 or NZ_CP004387_1_2848754_2850901.
- NAD + (Hydroxymethylphenyl)succinyl-CoA ⇌ H+ + NADH + Benzoylsuccinyl-CoA in the cytosol. (3S)-3-Hydroxyacyl-CoA:NAD+ oxidoreductase (EC 1.1.1.35), encoded by NZ_CP004387_1_2463094_2461097 or NZ_CP004387_1_2848754_2850901. KEGG R05575; MetaNetX MNXR109693.
- H2O + cis-2-Methyl-5-isopropylhexa-2,5-dienoyl-CoA ⇌ 3-Hydroxy-2,6-dimethyl-5-methylene-heptanoyl-CoA in the cytosol. cis-2-Methyl-5-isopropylhexa-2,5-dienoyl-CoA hydro-lyase (EC 4.2.1.17), encoded by NZ_CP004387_1_2463094_2461097 or NZ_CP004387_1_2848754_2850901. KEGG R06411; MetaNetX MNXR110228.
- H2O + trans-2-Methyl-5-isopropylhexa-2,5-dienoyl-CoA ⇌ 3-Hydroxy-2,6-dimethyl-5-methylene-heptanoyl-CoA in the cytosol. trans-2-Methyl-5-isopropylhexa-2,5-dienoyl-CoA hydro-lyase (EC 4.2.1.17), encoded by NZ_CP004387_1_2463094_2461097 or NZ_CP004387_1_2848754_2850901. KEGG R06412; MetaNetX MNXR110229.
- H+ + NADH + 3-Oxoadipyl-CoA → NAD + (3S)-3-Hydroxyadipyl-CoA in the cytosol. (S)-3-hydroxyacyl-CoA:NAD+ oxidoreductase (EC 1.1.1.35), encoded by NZ_CP004387_1_2463094_2461097 or NZ_CP004387_1_2848754_2850901. KEGG R06941; MetaNetX MNXR100555.
- H2O + 5-Carboxy-2-pentenoyl-CoA ⇌ H+ + (3S)-3-Hydroxyadipyl-CoA in the cytosol. (3S)-3-hydroxyacyl-CoA hydro-lyase (EC 4.2.1.17), encoded by NZ_CP004387_1_2463094_2461097 or NZ_CP004387_1_2848754_2850901. MetaNetX MNXR110666.
- NAD + (S)-3-Hydroxyacyl-CoA ⇌ H+ + NADH + 3-Oxoacyl-CoA in the cytosol. (3S)-3-Hydroxyacyl-CoA:NAD+ oxidoreductase (EC 1.1.1.35), encoded by NZ_CP004387_1_2463094_2461097 or NZ_CP004387_1_2848754_2850901. KEGG R01778; MetaNetX MNXR100551.
- (S)-3-Hydroxyacyl-CoA ⇌ H2O + trans-2-Enoyl-CoA in the cytosol. (3S)-3-Hydroxyacyl-CoA hydro-lyase (EC 4.2.1.17), encoded by NZ_CP004387_1_2463094_2461097 or NZ_CP004387_1_2848754_2850901. KEGG R02685; MetaNetX MNXR107667.
- (R)-3-Hydroxyacyl-CoA ⇌ H2O + cis-2,3-Dehydroacyl-CoA in the cytosol. (3R)-3-Hydroxyacyl-CoA hydro-lyase (EC 4.2.1.17), encoded by NZ_CP004387_1_2463094_2461097 or NZ_CP004387_1_2848754_2850901. KEGG R03224; MetaNetX MNXR108030.
- H+ + NADH + 3-Oxotetradecanoyl-CoA → NAD + (S)-3-Hydroxytetradecanoyl-CoA in the cytosol. (S)-3-Hydroxytetradecanoyl-CoA:NAD+ oxidoreductase (EC 1.1.1.35), encoded by NZ_CP004387_1_2463094_2461097 or NZ_CP004387_1_2848754_2850901. KEGG R04739; MetaNetX MNXR100547.
- (S)-3-Hydroxytetradecanoyl-CoA ⇌ H2O + (2E)-Tetradecenoyl-CoA in the cytosol. (S)-3-Hydroxytetradecanoyl-CoA hydro-lyase (EC 4.2.1.17), encoded by NZ_CP004387_1_2463094_2461097 or NZ_CP004387_1_2848754_2850901. KEGG R04740; MetaNetX MNXR97891.
- 3-Hydroxy-OPC8-CoA ⇌ H2O + trans-2-Enoyl-OPC8-CoA in the cytosol. rxn07679 (EC 4.2.1.17), encoded by NZ_CP004387_1_2463094_2461097 or NZ_CP004387_1_2848754_2850901. KEGG R07889; MetaNetX MNXR111472.
- NAD + 3-Hydroxy-OPC8-CoA ⇌ H+ + NADH + 3-Oxo-OPC8-CoA in the cytosol. rxn07680 (EC 1.1.1.35), encoded by NZ_CP004387_1_2463094_2461097 or NZ_CP004387_1_2848754_2850901. KEGG R07890; MetaNetX MNXR111473.
- 3-Hydroxy-OPC6-CoA ⇌ H2O + trans-2-Enoyl-OPC6-CoA in the cytosol. rxn07683 (EC 4.2.1.17), encoded by NZ_CP004387_1_2463094_2461097 or NZ_CP004387_1_2848754_2850901. KEGG R07893; MetaNetX MNXR111476.
- NAD + 3-Hydroxy-OPC6-CoA ⇌ H+ + NADH + 3-Oxo-OPC6-CoA in the cytosol. rxn07684 (EC 1.1.1.35), encoded by NZ_CP004387_1_2463094_2461097 or NZ_CP004387_1_2848754_2850901. KEGG R07894; MetaNetX MNXR111477.
- 3-Hydroxy-OPC4-CoA ⇌ H2O + trans-2-Enoyl-OPC4-CoA in the cytosol. rxn07687 (EC 4.2.1.17), encoded by NZ_CP004387_1_2463094_2461097 or NZ_CP004387_1_2848754_2850901. KEGG R07897; MetaNetX MNXR111480.
- NAD + 3-Hydroxy-OPC4-CoA ⇌ H+ + NADH + 3-Oxo-OPC4-CoA in the cytosol. rxn07688 (EC 1.1.1.35), encoded by NZ_CP004387_1_2463094_2461097 or NZ_CP004387_1_2848754_2850901. KEGG R07898; MetaNetX MNXR111481.
- H2O + (2E)-5-Methylhexa-2,4-dienoyl-CoA ⇌ 3-Hydroxy-5-methylhex-4-enoyl-CoA in the cytosol. 3-hydroxy-5-methylhex-4-enoyl-CoA hydro-lyase (EC 4.2.1.17), encoded by NZ_CP004387_1_2463094_2461097 or NZ_CP004387_1_2848754_2850901. KEGG R08093; MetaNetX MNXR111672.
- NAD + 3-Hydroxy-5-methylhex-4-enoyl-CoA ⇌ H+ + NADH + 5-Methyl-3-oxo-4-hexenoyl-CoA in the cytosol. 3-hydroxy-5-methylhex-4-enoyl-CoA:NAD+ oxidoreductase (EC 1.1.1.35), encoded by NZ_CP004387_1_2463094_2461097 or NZ_CP004387_1_2848754_2850901. KEGG R08094; MetaNetX MNXR111673.
- (S)-3-Hydroxyoctadecanoyl-CoA ⇌ H2O + (2E)-Octadecenoyl-CoA in the cytosol. 3-hydroxyacyl-CoA dehydratase (3-hydroxyoctadecanoyl-CoA) (EC 4.2.1.17), encoded by NZ_CP004387_1_2463094_2461097 or NZ_CP004387_1_2848754_2850901.
- NAD + (S)-3-Hydroxyoctadecanoyl-CoA → H+ + NADH + 3-Oxostearoyl-CoA in the cytosol. 3-hydroxyacyl-CoA dehydrogenase (3-oxooctadecanoyl-CoA) (EC 1.1.1.35), encoded by NZ_CP004387_1_2463094_2461097 or NZ_CP004387_1_2848754_2850901.
- H2O + H+ + Methacrylyl-CoA ⇌ 3-Hydroxyisobutyryl-CoA in the cytosol. Enoyl-CoA hydratase (EC 4.2.1.17), encoded by NZ_CP004387_1_2463094_2461097 or NZ_CP004387_1_2848754_2850901.
- NAD + (2R)-3-hydroxy-2-methylpropanoate ⇌ H+ + NADH + (2S)-2-methyl-3-oxopropanoate in the cytosol. 3-Hydroxy-2-methylpropanoate:NAD+ oxidoreductase (EC 1.1.1.35), encoded by NZ_CP004387_1_2463094_2461097 or NZ_CP004387_1_2848754_2850901 or NZ_CP004387_1_2837937_2837059.

Genes: NZ_CP004387_1_1789479_1790621, NZ_CP004387_1_1790645_1791502, NZ_CP004387_1_2463094_2461097, NZ_CP004387_1_2848754_2850901, NZ_CP004387_1_2837937_2837059